# Starch and sucrose metabolism - Burkholderia sp. HB1
KEGG pathway buq00500
Organism: Burkholderia sp. HB1 (Prokaryotes > Bacteria > Betaproteobacteria > Burkholderia)
The steps and any description are KEGG's general ones. This genome's genes are matched to them by orthology.
Class: Metabolism > Carbohydrate metabolism

[Trehalose biosynthesis, D-glucose-1P => trehalose (module M00565, complete in this genome)]
1. D-Glucose 1-phosphate => ADP-glucose. ATP + D-Glucose 1-phosphate <=> Diphosphate + ADP-glucose (R00948, EC 2.7.7.27). Catalysed by glucose-1-phosphate adenylyltransferase: glgC (AC233_06075).
2. ADP-glucose => Amylose. ADP-glucose + Amylose <=> ADP + Amylose (R02421, EC 2.4.1.21). Catalysed by starch synthase: AC233_06070, AC233_20310.
3. Amylose <=> Starch (R02110, EC 2.4.1.18). Catalysed by 1,4-alpha-glucan branching enzyme: AC233_25335.
4. Starch => Maltodextrin. Starch + n H2O <=> (n+1) Maltodextrin (R11261, EC 3.2.1.68). Catalysed by isoamylase: AC233_20190, AC233_25340, AC233_32260.
5. Maltodextrin <=> 1-alpha-D-[(1->4)-alpha-D-Glucosyl](n-1)-alpha-D-glucopyranoside (R01824, EC 5.4.99.15). Catalysed by (1->4)-alpha-D-glucan 1-alpha-D-glucosylmutase: AC233_25355.
6. 1-alpha-D-[(1->4)-alpha-D-Glucosyl](n-1)-alpha-D-glucopyranoside => alpha,alpha-Trehalose. 1-alpha-D-[(1->4)-alpha-D-Glucosyl](n-1)-alpha-D-glucopyranoside + H2O <=> alpha,alpha-Trehalose + Maltodextrin (R11256, EC 3.2.1.141). Catalysed by maltooligosyltrehalose trehalohydrolase: AC233_25345.

[Glycogen degradation, glycogen => glucose-6P (module M00855, partly present)]
1. Starch => D-Glucose 1-phosphate. Starch + Orthophosphate <=> Amylose + D-Glucose 1-phosphate (R02111, EC 2.4.1.1). Catalysed by glycogen phosphorylase: AC233_23865, AC233_32255; 4-alpha-glucanotransferase: AC233_25350.
2. D-Glucose 1-phosphate <=> D-Glucose 6-phosphate (R08639, EC 5.4.2.2). Catalysed by phosphomannomutase / phosphoglucomutase: AC233_03445.

[Further reactions]
D-Glucose 1-phosphate => UDP-glucose. UTP + D-Glucose 1-phosphate <=> Diphosphate + UDP-glucose (R00289, EC 2.7.7.9). Catalysed by UTP--glucose-1-phosphate uridylyltransferase: AC233_08225, AC233_12545.
D-Glucose => D-Glucose 6-phosphate. ATP + D-Glucose <=> ADP + D-Glucose 6-phosphate (R00299, EC 2.7.1.2). Catalysed by glucokinase: AC233_03860.
alpha,alpha-Trehalose => D-Glucose. alpha,alpha-Trehalose + H2O <=> 2 D-Glucose (R00010, EC 3.2.1.28). Catalysed by alpha,alpha-trehalase: AC233_20375.
D-Glucose 6-phosphate <=> D-Fructose 6-phosphate (R00771, EC 5.3.1.9). Catalysed by glucose-6-phosphate isomerase: AC233_07935.
UDP-glucose + D-Glucose 6-phosphate => alpha,alpha'-Trehalose 6-phosphate. UDP-glucose + alpha-D-Glucose 6-phosphate <=> UDP + alpha,alpha'-Trehalose 6-phosphate (R02737, EC 2.4.1.15). Catalysed by trehalose 6-phosphate synthase: AC233_04300, AC233_08090, AC233_12905.
alpha,alpha'-Trehalose 6-phosphate => alpha,alpha-Trehalose. alpha,alpha'-Trehalose 6-phosphate + H2O <=> alpha,alpha-Trehalose + Orthophosphate (R02778, EC 3.1.3.12). Catalysed by trehalose 6-phosphate phosphatase: AC233_12910.
alpha-Maltose 1-phosphate => Amylose. alpha-Maltose 1-phosphate + Amylose(n) <=> Orthophosphate + Amylose(n+2) (R09994, EC 2.4.99.16). Catalysed by starch synthase (maltosyl-transferring): AC233_25325.
Cellobiose => D-Glucose. Cellobiose + H2O <=> 2 D-Glucose (R00306, EC 3.2.1.21). Catalysed by beta-glucosidase: AC233_21725.
Cellodextrin => Cellobiose + D-Glucose. Cellodextrin + (n-2) H2O <=> (n-2) D-Glucose + Cellobiose (R02887, EC 3.2.1.21). Catalysed by beta-glucosidase: AC233_21725.
Starch <=> Dextrin + Maltose (R02112, EC 3.2.1.1). Catalysed by maltose alpha-D-glucosyltransferase / alpha-amylase: AC233_20030, AC233_25330.
Maltose => D-Glucose. Maltose + H2O <=> 2 D-Glucose (R00028, EC 3.2.1.20). Catalysed by alpha-glucosidase: AC233_10160, AC233_20035.
Maltose <=> alpha,alpha-Trehalose (R01557, EC 5.4.99.16). Catalysed by maltose alpha-D-glucosyltransferase / alpha-amylase: AC233_20030, AC233_25330.
Maltose => D-Glucose + Amylose. Amylose + n D-Glucose <=> n Maltose (R05196, EC 2.4.1.25). Catalysed by 4-alpha-glucanotransferase: AC233_25350.
Maltodextrin => Maltose. Maltodextrin + H2O <=> Maltose (R11262, EC 3.2.1.1). Catalysed by maltose alpha-D-glucosyltransferase / alpha-amylase: AC233_20030, AC233_25330.
Sucrose => D-Glucose + D-Fructose. Sucrose + H2O <=> D-Fructose + D-Glucose (R00801, EC 3.2.1.20). Catalysed by alpha-glucosidase: AC233_10160, AC233_20035.
D-Fructose => D-Fructose 6-phosphate. ATP + D-Fructose <=> ADP + D-Fructose 6-phosphate (R00760, EC 2.7.1.4). Catalysed by fructokinase: AC233_01005.
UDP-glucose => Cellulose. UDP-glucose + Cellulose <=> UDP + Cellulose (R02889, EC 2.4.1.12). Catalysed by cellulose synthase (UDP-forming): AC233_03410.
beta-D-Glucoside => D-Glucose. beta-D-Glucoside + H2O <=> D-Glucose + ROH (R03527, EC 3.2.1.21). Catalysed by beta-glucosidase: AC233_21725.

[Modules complete in this genome]
Trehalose biosynthesis, D-glucose-1P => trehalose (M00565)
Glycogen biosynthesis, glucose-1P => glycogen/starch (M00854)
